GFM_MEintmetabat3119_SEED_model (celawson87/reverseEcology): One carbon pool by folate
Organism: an organism or community that the file does not name
4 reactions and 2 genes.
The model file names no subsystems; reactions are grouped by the subsystem or pathway that their identifiers have in BiGG, VMH, KEGG or MetaCyc, so a group may be only a fragment of its pathway.

1. 5-methyltetrahydrofolate:NADP+ oxidoreductase, EC 1.7.99.5
   NADP + 5-Methyltetrahydrofolate ⇌ H+ + 5-10-Methylenetetrahydrofolate + NADPH  (cytosol_0)
   Genes: kb|g.236114.CDS.311

2. 5-methyltetrahydrofolate:NAD+ oxidoreductase, EC 1.5.1.20
   5-Methyltetrahydrofolate + NAD ⇌ H+ + NADH + 5-10-Methylenetetrahydrofolate  (cytosol_0)
   Genes: kb|g.236114.CDS.311

3. 5,10-methylenetetrahydrofolate:NADP+ oxidoreductase, EC 1.5.1.5
   NADP + 5-10-Methylenetetrahydrofolate ⇌ 5-10-Methenyltetrahydrofolate + NADPH  (cytosol_0)
   Genes: kb|g.236114.CDS.133 and kb|g.236114.CDS.133

4. 5,10-Methenyltetrahydrofolate 5-hydrolase(decyclizing), EC 3.5.4.9
   H2O + 5-10-Methenyltetrahydrofolate ⇌ 10-Formyltetrahydrofolate + H+  (cytosol_0)
   Genes: kb|g.236114.CDS.133 and kb|g.236114.CDS.133

Genes: kb|g.236114.CDS.311, kb|g.236114.CDS.133